Exchange and demand reactions in Clostridium ljungdahlii DSM 13528
Subsystem of Clostridium ljungdahlii DSM 13528 (matthiaskoenig/cy3sbml), a genome-scale metabolic model of Clostridium ljungdahlii DSM 13528. It holds 97 reactions.

Boundary reactions, cytosol, leaves the system: (2R,4S)-2-methyl-2,3,3,4-tetrahydroxytetrahydrofuran; Succinate.

Boundary reactions, extracellular space, leaves the system: Acetate; D-Alanine; D-Alanyl-D-alanine; Allantoin; L-Arabinose; Alpha-L-Arabinan (3 subunits); L-Arginine; L-Asparagine; L-Aspartate; R R 2 3 Butanediol; Butanol; Butyrate (n-C4:0); L-Citrulline; Carbon monoxide; CO2; Cytosine; L-Cysteine; Ethanol; Formate; D-Galactose; D-Galactonate; D-Galacturonate; D-Glucose; D-Gluconate; D-Glucuronate; L-Glutamine; L-Glutamate; Glycine; Glycine betaine; Glycerol; H2; L-Histidine; L-Isoleucine; D-Lactate; L-Lactate; L-Leucine; L-Lysine; Maltose; Maltohexaose; Maltotriose; D-Mannose; L-Methionine; Two linked disacharide tetrapeptide and tripeptide murein units (uncrosslinked, middle of chain); Two linked disacharide tetrapeptide murein units (uncrosslinked, middle of chain); Two disacharide linked murein units, tetrapeptide corsslinked tetrapeptide (A2pm->D-ala) (middle of chain); Three disacharide linked murein units (tetrapeptide crosslinked tetrapeptide (A2pm->D-ala) & tetrapeptide corsslinked tetrapeptide (A2pm->D-ala)) (middle of chain); Two linked disacharide pentapeptide and tripeptide murein units (uncrosslinked, middle of chain); Two linked disacharide pentapeptide and tetrapeptide murein units (uncrosslinked, middle of chain); Two linked disacharide pentapeptide murein units (uncrosslinked, middle of chain); Three linked disacharide pentapeptide murein units (uncrosslinked, middle of chain); Two disacharide linked murein units, pentapeptide corsslinked tripeptide (A2pm->A2pm) (middle of chain); Two disacharide linked murein units, pentapeptide crosslinked tetrapeptide (A2pm->D-ala) (middle of chain); Three disacharide linked murein units (pentapeptide crosslinked tetrapeptide (A2pm->D-ala) tetrapeptide corsslinked tetrapeptide (A2pm->D-ala)) (middle of chain); Nitrite; Nitrate; L-Proline; Putrescine; Pyridoxine; Pyruvate; D-Ribose; L-Rhamnose; D-Serine; L-Serine; Spermidine; Taurine; L-Tryptophan; Undecaprenyl-diphospho-N-acetylmuramoyl-(N-acetylglucosamine)-L-ala-D-glu-meso-2,6-diaminopimeloyl-D-ala-D-ala; Undecaprenyl diphosphate; Undecaprenyl phosphate; Uracil; L-Valine; Xanthine; D-Xylose.

Boundary reactions, extracellular space, both ways: Biotin; Calcium; Chloride; Co2+; Cu2+; Fe2+; Folate; D-Fructose; H+; H2O; Potassium; Magnesium; Mn2+; Molybdate; Sodium; Ammonium; Nickel; Phosphate; Riboflavin; Sulfate; Thiamin; Zinc.